AGORA2 Salmonella enterica subsp enterica serovar Enteritidis str 8b 1: Reactions with no subsystem
Organism: Salmonella enterica subsp enterica serovar Enteritidis str 8b 1
34 reactions and 22 genes.

1. ATP synthase (four protons for one ATP), periplasmatic
   ADP [cytosol] + 4 proton [periplasm] + hydrogenphosphate [cytosol] → ATP [cytosol] + Water [cytosol] + 3 proton [cytosol]

2. cytochrome oxidase bd (ubiquinol-8: 2 protons), periplasmatic
   2 proton [cytosol] + 0.5 O2 [cytosol] + Ubiquinol-8 [cytosol] → Water [cytosol] + 2 proton [periplasm] + Ubiquinone-8 [cytosol]

3. formate dehydrogenase (quinone-8: 2 protons), periplasmatic
   Formate [cytosol] + 3 proton [cytosol] + Ubiquinone-8 [cytosol] → Carbon dioxide [cytosol] + 2 proton [periplasm] + Ubiquinol-8 [cytosol]

4. Fe2 NAD oxidoreductase
   2 Fe2+ + proton + Nicotinamide adenine dinucleotide ⇌ 2 Fe3+ + Nicotinamide adenine dinucleotide - reduced  (cytosol)
   Genes: SEEE8B1_RS42045

5. bio1
   0.0079397 10-Formyltetrahydrofolate + 0.0079397 2-Demethylmenaquinone 8 + 0.0079397 5-Methyltetrahydrofolate + 0.0079397 acyl carrier protein + 0.0018061 Peptidoglycan polymer (n subunits) + 0.0079397 Adenosylcobalamin + 0.26756 L-alanine + 0.0079397 S-Adenosyl-L-methionine + 0.1934 L-arginine + 0.14833 L-asparagine + 0.14833 L-aspartate + 41.2914 ATP + 0.0079397 calcium(2+) + 0.0079397 Chloride + 0.0085871 cardiolipin (tetraoctadecanoyl, n-C18:0) + 0.0085871 cardiolipin (14-methyl-hexadecanoyl, anteiso-C17) + 0.0085871 cardiolipin (15-methyl-hexadecanoyl, iso-C17) + 0.0079397 Coenzyme A + 0.0079397 Co2+ + 0.025039 core oligosaccharide lipid A + 0.026124 CTP + 0.0079397 Cu2+ + 0.056954 L-cysteine + 0.012872 dATP + 0.014001 dCTP + 0.014001 dGTP + DNA replication + 0.02504 dTDP-L-rhamnose + 0.012872 dTTP + 0.0079397 Flavin adenine dinucleotide oxidized + 0.0079397 Fe2+ + 0.0079397 Fe3+ + 0.261 L-glutamine + 0.261 L-glutamate + 0.40933 Glycine + 0.0079397 Reduced glutathione + 0.042403 GTP + 41.257 proton + 0.081948 L-histidine + 0.27043 L-isoleucine + 0.0079397 potassium + 0.02504 KDO(2)-lipid IV(A) with laurate + 0.34746 L-leucine + 0.3237 L-lysine + 0.1135 L-methionine + 0.0079397 magnesium + 0.0079397 Mn2+ + 0.0079397 Menaquinone 8 + 0.0079397 Nicotinamide adenine dinucleotide + 0.0079397 Nicotinamide adenine dinucleotide phosphate + 0.0085871 phosphatidylethanolamine (dioctadecanoyl, n-C18:0) + 0.0085871 Phosphatidylethanolamine (14-methyl-hexadecanoyl, anteiso-C17) + 0.0085871 Phosphatidylethanolamine (15-methyl-hexadecanoyl, iso-C17) + 0.0085871 Phosphatidylglycerol (dioctadecanoyl, n-C18:0) + 0.0085871 Phosphatidylglycerol (14-methyl-hexadecanoyl, anteiso-C17) + 0.0085871 Phosphatidylglycerol (15-methyl-hexadecanoyl, iso-C17) + 0.17619 L-phenylalanine + 0.0079397 Protoheme + 0.16103 L-proline + Protein biosynthesis + 0.0079397 Putrescine + 0.0079397 Pyridoxal 5-phosphate + 0.0079397 Ubiquinone-8 + 0.0079397 Riboflavin + RNA transcription + 0.21675 L-serine + 0.0079397 Siroheme + 0.0079397 sulfate + 0.0079397 Spermidine + 0.0079397 5,6,7,8-Tetrahydrofolate + 0.0079397 Thiamine diphosphate + 0.18684 L-threonine + 0.054496 L-tryptophan + 0.11104 L-tyrosine + 0.0018061 Undecaprenyl diphosphate + 0.028225 UTP + 0.30772 L-valine + 0.0079397 Zinc → 0.0072242 Peptidoglycan polymer (n-1 subunits) + 41.257 ADP + 0.0079397 apoprotein + Produced biomass + 0.0079397 Cobinamide + 0.0079397 5,6-Dimethylbenzimidazole + 45.354 Water + 41.2491 hydrogenphosphate + 0.18489 Diphosphate  (cytosol)

6. flavin reductase (NAD), EC 1.5.1.36, 1.5.1.41
   proton + Nicotinamide adenine dinucleotide - reduced + Riboflavin → Nicotinamide adenine dinucleotide + Reduced riboflavin  (cytosol)
   Genes: SEEE8B1_RS31315

7. frdo, EC 1.18.1.2
   Reduced ferredoxin + Nicotinamide adenine dinucleotide phosphate → Oxidized ferredoxin + proton + Nicotinamide adenine dinucleotide phosphate - reduced  (cytosol)
   Genes: SEEE8B1_RS39880 or WP_000796303.1

8. hydrogenase (ubiquinone-8: 2 protons), periplasmatic
   Hydrogen [cytosol] + 2 proton [cytosol] + Ubiquinone-8 [cytosol] → 2 proton [periplasm] + Ubiquinol-8 [cytosol]

9. NADH dehydrogenase (ubiquinone-8 ), EC 1.6.5.3
   proton + Nicotinamide adenine dinucleotide - reduced + Ubiquinone-8 → Nicotinamide adenine dinucleotide + Ubiquinol-8  (cytosol)
   Genes: SEEE8B1_RS45295 or WP_000211053.1

10. NADH dehydrogenase (ubiquinone-8 & 3.5 protons), periplasmatic
   4.5 proton [cytosol] + Nicotinamide adenine dinucleotide - reduced [cytosol] + Ubiquinone-8 [cytosol] → 3.5 proton [periplasm] + Nicotinamide adenine dinucleotide [cytosol] + Ubiquinol-8 [cytosol]

11. Nitrate reductase (Ubiquinol-8), periplasmatic
   2 proton [cytosol] + Nitrate [cytosol] + Ubiquinol-8 [cytosol] → Water [cytosol] + 2 proton [periplasm] + Nitrite [cytosol] + Ubiquinone-8 [cytosol]

12. nitrite Reductase (NADH), EC 1.7.1.15
   5 proton + 3 Nicotinamide adenine dinucleotide - reduced + Nitrite → 2 Water + 3 Nicotinamide adenine dinucleotide + Ammonium  (cytosol)
   Genes: 930769.3.965_51.peg

13. Nitrite reductase (NADP), EC 1.7.1.4
   5 proton + 3 Nicotinamide adenine dinucleotide phosphate - reduced + Nitrite → 2 Water + 3 Nicotinamide adenine dinucleotide phosphate + Ammonium  (cytosol)
   Genes: 930769.3.965_51.peg

14. Cytochrome c nitrite reductase, EC 1.7.2.2
   6 Ferricytochrome c + 2 Water + Ammonium ⇌ 6 Ferrocytochrome C + 8 proton + Nitrite  (cytosol)
   Genes: SEEE8B1_RS26075

15. Respiratory nitrate reductase, periplasmic (Ubiquinol), periplasmatic
   Nitrate [periplasm] + Ubiquinol-8 [cytosol] → Water [periplasm] + Nitrite [periplasm] + Ubiquinone-8 [cytosol]

16. Ammonia-forming cytochrome c nitrite reductase, periplasmic (Menaquinol), periplasmatic
   2 proton [periplasm] + 3 Menaquinol 8 [cytosol] + Nitrite [periplasm] → 2 Water [periplasm] + 3 Menaquinone 8 [cytosol] + Ammonium [periplasm]

17. Hydrogenase (menaquinone8: 2 protons), periplasmatic
   Hydrogen [cytosol] + 2 proton [cytosol] + Menaquinone 8 [cytosol] → 2 proton [periplasm] + Menaquinol 8 [cytosol]

18. Cytochrome oxidase, proton pump (Menaquinol), periplasmatic
   4 proton [cytosol] + Menaquinol 8 [cytosol] + 0.5 O2 [cytosol] → Water [cytosol] + 4 proton [periplasm] + Menaquinone 8 [cytosol]

19. NADH dehydrogenase (menaquinone-8 & 0 protons), EC 1.6.5.3
   proton + Menaquinone 8 + Nicotinamide adenine dinucleotide - reduced → Menaquinol 8 + Nicotinamide adenine dinucleotide  (cytosol)
   Genes: SEEE8B1_RS45295 or WP_000211053.1

20. cytochrome oxidase bd (menaquinol-8: 2 protons), periplasmatic
   2 proton [cytosol] + Menaquinol 8 [cytosol] + 0.5 O2 [cytosol] → Water [cytosol] + 2 proton [periplasm] + Menaquinone 8 [cytosol]

21. Dimethyl sulfoxide reductase (Menaquinol 8), EC 1.8.5.3
   Dimethyl sulfoxide + Menaquinol 8 → Dimethyl sulfide + Water + Menaquinone 8  (cytosol)
   Genes: (SEEE8B1_RS27770 or SEEE8B1_RS26235 or SEEE8B1_RS41905) and (SEEE8B1_RS27765 or SEEE8B1_RS26230) and (SEEE8B1_RS41915 or SEEE8B1_RS26225)

22. Dimethyl sulfoxide reductase (Menaquinol), periplasmatic
   Dimethyl sulfoxide [periplasm] + Menaquinol 8 [cytosol] → Dimethyl sulfide [periplasm] + Water [periplasm] + Menaquinone 8 [cytosol]

23. Nitrate reductase (Menaquinol-8), periplasmatic
   2 proton [cytosol] + Menaquinol 8 [cytosol] + Nitrate [cytosol] → Water [cytosol] + 2 proton [periplasm] + Menaquinone 8 [cytosol] + Nitrite [cytosol]

24. Respiratory nitrate reductase, periplasmic (Menaquinol), periplasmatic
   Menaquinol 8 [cytosol] + Nitrate [periplasm] → Water [periplasm] + Menaquinone 8 [cytosol] + Nitrite [periplasm]

25. Ammonia-forming cytochrome c nitrite reductase, periplasmic (Ubiquinol), periplasmatic
   2 proton [periplasm] + Nitrite [periplasm] + 3 Ubiquinol-8 [cytosol] → 2 Water [periplasm] + Ammonium [periplasm] + 3 Ubiquinone-8 [cytosol]

26. Trimethylamine N-oxide reductase (menaquinol 8), EC 1.6.6.9
   proton + Menaquinol 8 + Trimethylamine N-oxide → Water + Menaquinone 8 + trimethylamine  (cytosol)
   Genes: (SEEE8B1_RS27770 or SEEE8B1_RS26235 or SEEE8B1_RS41905) and (SEEE8B1_RS41915 or SEEE8B1_RS26225) and (SEEE8B1_RS27765 or SEEE8B1_RS26230)

27. Trimethylamine N-oxide reductase menaquinol 8 (extracellular) irreversible, periplasmatic
   proton [periplasm] + Menaquinol 8 [cytosol] + Trimethylamine N-oxide [periplasm] → Water [periplasm] + Menaquinone 8 [cytosol] + trimethylamine [periplasm]

28. Trimethylamine N-oxide reductase demethylmenaquinol 8 (extracellular), periplasmatic
   2-Demethylmenaquinol 8 [cytosol] + proton [periplasm] + Trimethylamine N-oxide [periplasm] ⇌ 2-Demethylmenaquinone 8 [cytosol] + Water [periplasm] + trimethylamine [periplasm]

29. Hydrogenase (Demethylmenaquinone-8: 2 protons), EC 1.12.99.6
   2-Demethylmenaquinone 8 + Hydrogen → 2-Demethylmenaquinol 8  (cytosol)
   Genes: (SEEE8B1_RS37600 or SEEE8B1_RS36055 or SEEE8B1_RS43660) and (SEEE8B1_RS43655 or SEEE8B1_RS36070 or SEEE8B1_RS37595)

30. Dimethyl sulfoxide reductase (Demethylmenaquinol 8), EC 1.8.5.3
   2-Demethylmenaquinol 8 + Dimethyl sulfoxide → 2-Demethylmenaquinone 8 + Dimethyl sulfide + Water  (cytosol)
   Genes: (SEEE8B1_RS27765 or SEEE8B1_RS26230) and (SEEE8B1_RS41915 or SEEE8B1_RS26225) and (SEEE8B1_RS27770 or SEEE8B1_RS26235 or SEEE8B1_RS41905)

31. NADH dehydrogenase (demethylmenaquinone-8 & 0 protons), EC 1.6.5.3
   2-Demethylmenaquinone 8 + proton + Nicotinamide adenine dinucleotide - reduced → 2-Demethylmenaquinol 8 + Nicotinamide adenine dinucleotide  (cytosol)
   Genes: WP_000211053.1 or SEEE8B1_RS45295

32. Dimethyl sulfoxide reductase (2-demethylmenaquinone), periplasmatic
   2-Demethylmenaquinol 8 [cytosol] + Dimethyl sulfoxide [periplasm] → 2-Demethylmenaquinone 8 [cytosol] + Dimethyl sulfide [periplasm] + Water [periplasm]

33. Trimethylamine N-oxide reductase (demethylmenaquinol 8), EC 1.6.6.9
   2-Demethylmenaquinol 8 + proton + Trimethylamine N-oxide → 2-Demethylmenaquinone 8 + Water + trimethylamine  (cytosol)
   Genes: (SEEE8B1_RS27770 or SEEE8B1_RS41905 or SEEE8B1_RS26235) and (SEEE8B1_RS26225 or SEEE8B1_RS41915) and (SEEE8B1_RS26230 or SEEE8B1_RS27765)

34. sn-glycerol 3-phosphate:quinone oxidoreductase
   Glycerol 3-phosphate + Chinone ⇌ Dihydroxyacetone phosphate + Hydroquinone  (cytosol)
   Genes: WP_000448179.1